One subsystem of Lactobacillus plantarum strain RI-507 (Tjmoutinho/Lactobacillus), a genome-scale metabolic model of Lactiplantibacillus plantarum: 6 reactions and 5 genes.
The model file names no subsystems; reactions are grouped by the subsystem or pathway that their identifiers have in BiGG, VMH, KEGG or MetaCyc, so a group may be only a fragment of its pathway.

reaction | equation | compartment | EC | gene rule | PMID
chenodeoxycholoyltaurine amidohydrolase | H2O + Taurochenodeoxycholate <=> Taurine + Chenodiol | cytosol | 3.5.1.24, 3.5.1.74 | 1590_._372_._peg_._1525 | -
Taurocholate amidohydrolase | H2O + Taurocholate <=> Taurine + Cholate | cytosol | 3.5.1.24 | 1590_._372_._peg_._1525 | -
Glycocholate amidohydrolase | H2O + Glycocholate <=> Glycine + Cholate | cytosol | 3.5.1.24 | 1590_._372_._peg_._1525 | -
Glycochenodeoxycholate amidohydrolase | H2O + Glycochenodeoxycholate <=> Glycine + Chenodiol | cytosol | 3.5.1.24 | 1590_._372_._peg_._1525 | -
3alpha,7alpha,12alpha-trihydroxy-5beta-cholanoyl-CoA:propanoyl-CoA C-acyltransferase | Propionyl-CoA + Choloyl-CoA <=> CoA + 3alpha,7alpha,12alpha-Trihydroxy-5beta-24-oxocholestanoyl-CoA | cytosol | 2.3.1.176 | 1590_._372_._peg_._1480 or 1590_._372_._peg_._2054 or 1590_._372_._peg_._2132 or 1590_._372_._peg_._275 | -
Propanoyl-CoA:acetyl-CoA C-acyltransferase | Propionyl-CoA + Chenodeoxycholoyl-CoA <=> CoA + 3alpha,7alpha-Dihydroxy-5beta-24-oxocholestanoyl-CoA | cytosol | 2.3.1.176 | 1590_._372_._peg_._1480 or 1590_._372_._peg_._2054 or 1590_._372_._peg_._2132 or 1590_._372_._peg_._275 | -

Genes: 1590_._372_._peg_._1525, 1590_._372_._peg_._1480, 1590_._372_._peg_._2054, 1590_._372_._peg_._2132, 1590_._372_._peg_._275

Subsystem: Primary bile acid biosynthesis